Isoquinoline alkaloid biosynthesis in Sideroxydans lithotrophicus (strain ES-1)
Subsystem of Path2Models BMID000000140387, a genome-scale metabolic model of Sideroxydans lithotrophicus (strain ES-1). It holds 2 reactions and 3 genes.
The model assigns no subsystems; reactions are grouped by the KEGG pathway of their KEGG reaction, so a group may be only a fragment of its pathway. Arrows are two-way because the pipeline did not curate directions.

- 2-oxoglutarate + L-tyrosine zwitterion ⇌ 3-(4-hydroxyphenyl)pyruvate + L-glutamate in the intracellular. L-tyrosine:2-oxoglutarate aminotransferase (EC 2.6.1.1, 2.6.1.5, 2.6.1.57, 2.6.1.9), encoded by Slit_1787 or Slit_0624 or Slit_2064.
- H(+) + H2O + dioxygen + L-tyrosine zwitterion ⇌ H(+) + NH4(+) + 3-(4-hydroxyphenyl)pyruvate + hydrogen peroxide in the intracellular. L-Tyrosine:oxygen oxidoreductase (deaminating) (EC 1.4.3.2), encoded by Slit_0624 or Slit_1787 or Slit_2064.

Genes: Slit_1787, Slit_0624, Slit_2064